One subsystem of Model Exported from COBRA Toolbox (hongzhonglu/yeast_GEM_multi_omics_analysis), a genome-scale metabolic model of Saccharomyces cerevisiae S288C: 3 reactions and 5 genes.

- H+ + NADH + phenylacetaldehyde → 2-phenylethanol + NAD in the cytoplasm. aldehyde dehydrogenase (2-phenylethanol, NAD), encoded by ADH5 [YBR145W] or SFA1 [YDL168W] or ADH1 [YOL086C].
- H2O + NAD + phenylacetaldehyde → 2 H+ + NADH + phenylacetic acid in the cytoplasm. aldehyde dehydrogenase (phenylacetaldehyde, NAD), encoded by ALD3 [YMR169C] or ALD2 [YMR170C].
- H+ + phenylacetic acid → 4-hydroxyphenyl acetate in the cytoplasm. R06790, no gene assigned. metabolites observed in metabolomics data (PR #156) | MetaNetX ID curated (PR #220)

Genes: ADH5, SFA1, ADH1, ALD3, ALD2

Subsystem: Phenylalanine metabolism